One subsystem of 90241.3 (emmamglass/ProbioticsAndWomensHealth), a genome-scale metabolic model of Lwoffella lincolnii: 62 reactions and 68 genes.
The model file names no subsystems; reactions are grouped by the subsystem or pathway that their identifiers have in BiGG, VMH, KEGG or MetaCyc, so a group may be only a fragment of its pathway.
The model names genes by KEGG entries, such as pali:A3K91_1172. These are probably homologs, not this organism's own genes.

1. Diphosphate 5-Phospho-Alpha-D-Ribosyltransferase, EC 2.4.2.22, 2.4.2.7, 2.4.2.8
   Guanine + PRPP → GMP + PPi + H+  (cytosol)
   Genes: pali:A3K91_1172 or prw:PsycPRwf_1210 or syf:Synpcc7942_2454

2. 5'-AMP nucleotidase, EC 3.1.3.5
   H2O + GMP ⇌ Guanosine + Phosphate  (cytosol)
   Genes: cbar:PATL70BA_2337 or bpus:UP12_04735 or bih:BIP78_1623 or mos:AXE82_06475

3. Guanylate Kinase, EC 2.7.4.8
   ATP + H+ + GMP ⇌ ADP + GDP  (cytosol)
   Genes: pali:A3K91_2227

4. 1-(5'-Phosphoribosyl)-5-Amino-4-Imidazolecarboxamide:Pyrophosphate Phosphoribosyltransferase, EC 2.4.2.7
   5-Amino-4-imidazolecarboxyamide + PRPP → AICAR + PPi + H+  (cytosol)
   Genes: pali:A3K91_1172 or syf:Synpcc7942_2454

5. 10-Formyltetrahydrofolate:5'-phosphoribosyl-5-amino-4-, EC 2.1.2.3
   10-Formyltetrahydrofolate + AICAR ⇌ Tetrahydrofolate + FAICAR  (cytosol)
   Genes: prw:PsycPRwf_1624

6. Phosphoribosylglycinamide Formyltransferase, EC 2.1.2.2
   10-Formyltetrahydrofolate + GAR ⇌ H+ + Tetrahydrofolate + N-Formyl-GAR  (cytosol)
   Genes: pur:AOC03_09725

7. Phosphoribosylformylglycinamidine Synthase, EC 6.3.5.3
   N-Formyl-GAR + H2O + ATP + L-Glutamine → ADP + Phosphate + L-Glutamate + H+ + 5'-Phosphoribosylformylglycinamidine  (cytosol)
   Genes: hco:LOKO_01542 or mos:AXE82_06555

8. Phosphoribosylformylglycinamidine Cyclo-Ligase, EC 6.3.3.1
   5'-Phosphoribosylformylglycinamidine + ATP ⇌ AIR + ADP + Phosphate + H+  (cytosol)
   Genes: mos:AXE82_04090

9. 5-Amino-1-(5-Phospho-D-Ribosyl)Imidazole:Carbon-Dioxide Ligase (Adp-Forming), EC 6.3.4.18
   ATP + H2CO3 + AIR → 5-phosphoribosyl-5-carboxyaminoimidazole + ADP + Phosphate + 2 H+  (cytosol)
   Genes: psyy:DLE54_10585

10. IMP 1,2-hydrolase (decyclizing), EC 2.1.2.3, 3.5.4.10
   FAICAR → H2O + IMP  (cytosol)
   Genes: prw:PsycPRwf_1624

11. 5'-AMP nucleotidase, EC 3.1.3.5, 3.1.3.99
   H2O + IMP ⇌ Inosine + Phosphate  (cytosol)
   Genes: cbar:PATL70BA_2337 or bpus:UP12_04735 or bih:BIP78_1623 or mos:AXE82_06475

12. IMP dehydrogenase, EC 1.1.1.205
   H2O + NAD + IMP ⇌ NADH + H+ + XMP  (cytosol)
   Genes: psya:AOT82_613

13. Xanthosine 5'-Phosphate Phosphohydrolase, EC 3.1.3.5
   H2O + XMP → Xanthosine + Phosphate  (cytosol)
   Genes: cbar:PATL70BA_2337 or bpus:UP12_04735 or bih:BIP78_1623 or mos:AXE82_06475

14. Gmp Synthetase, EC 6.3.4.1, 6.3.5.2
   ATP + NH3 + XMP → PPi + AMP + 3 H+ + GMP  (cytosol)
   Genes: psya:AOT82_1803

15. GMP synthase, EC 6.3.5.2
   H2O + ATP + L-Glutamine + XMP → PPi + AMP + L-Glutamate + 3 H+ + GMP  (cytosol)
   Genes: psya:AOT82_1803

16. ADENYLOSUCCINATE-SYNTHASE-RXN, EC 6.3.4.4
   GTP + L-Aspartate + IMP → Phosphate + GDP + 2 H+ + Adenylosuccinate  (cytosol)
   Genes: prw:PsycPRwf_1810

17. 6-N-(1,2-dicarboxyethyl)AMP AMP-lyase, EC 4.3.2.2
   Adenylosuccinate ⇌ AMP + Fumarate  (cytosol)
   Genes: mct:MCR_0594

18. 6-N-(1,2-Dicarboxyethyl)Amp Amp-Lyase, EC 4.3.2.2
   SAICAR ⇌ Fumarate + AICAR  (cytosol)
   Genes: mct:MCR_0594

19. 3.6.4.9-RXN, EC 3.6.1.15, 3.6.1.3, 3.6.1.5
   H2O + ATP → ADP + Phosphate + H+  (cytosol)
   Genes: pspg:AK823_08310 or psyc:DABAL43B_2152 or pali:A3K91_0149 or nhl:Nhal_1696

20. XTP pyrophosphohydrolase, EC 3.6.1.-, 3.6.1.19, 3.6.1.66
   XTP + H2O → XMP + PPi + 2 H+  (cytosol)
   Genes: cst:CLOST_0588 or psya:AOT82_2135

21. GTP diphosphohydrolase (diphosphate-forming), EC 3.6.1.19, 3.6.1.8
   H2O + GTP → PPi + 2 H+ + GMP  (cytosol)
   Genes: cst:CLOST_0588 or pali:A3K91_0149 or psya:AOT82_2135

22. Adenylate Cyclase, Nucleus, EC 4.6.1.1
   ATP → cAMP + PPi + H+  (cytosol)
   Genes: oxy:HCG48_24790 or fre:Franean1_6440 or cap:CLDAP_05270 or lch:Lcho_0045 or dsf:UWK_00157 or mag:amb3040 or len:LEP3755_10520 or oac:Oscil6304_5106 or arp:NIES39_E02730 or bof:FQV39_14950 or pser:ABRG53_0928 or ter:Tery_3412 or emx:FKV68_21460 or pser:ABRG53_0221 or hau:Haur_0605 or pur:AOC03_10890

23. Adenosine 3',5'-Phosphate 5'-Nucleotidohydrolase, Nucleus, EC 3.1.4.17, 3.1.4.53
   H2O + cAMP → AMP + H+  (cytosol)
   Genes: eio:H9L01_08020 or psya:AOT82_1999

24. Guanylate Cyclase, Nucleus, EC 4.6.1.1, 4.6.1.2
   GTP → cGMP + PPi + H+  (cytosol)
   Genes: oxy:HCG48_24790 or fre:Franean1_6440 or cap:CLDAP_05270 or lch:Lcho_0045 or dsf:UWK_00157 or mag:amb3040 or len:LEP3755_10520 or oac:Oscil6304_5106 or arp:NIES39_E02730 or bof:FQV39_14950 or pser:ABRG53_0928 or ter:Tery_3412 or emx:FKV68_21460 or pser:ABRG53_0221 or hau:Haur_0605 or pur:AOC03_10890

25. Gtp Diphosphokinase, EC 2.7.6.5
   ATP + GTP ⇌ AMP + 2 H+ + Guanosine 5'-triphosphate,3'-diphosphate  (cytosol)
   Genes: pspg:AK823_02220 or prw:PsycPRwf_0575

26. Guanosine-5'-Triphosphate,3'-Diphosphate Pyrophosphatase, EC 3.6.1.11, 3.6.1.40
   Guanosine 5'-triphosphate,3'-diphosphate + H2O → Guanosine 3',5'-bis(diphosphate) + Phosphate + H+  (cytosol)
   Genes: pso:PSYCG_01070 or tid:Thein_0147

27. Guanosine-3',5'-bis(diphosphate) 3'-pyrophosphohydrolase, EC 3.1.7.2
   H2O + Guanosine 3',5'-bis(diphosphate) → PPi + GDP  (cytosol)
   Genes: prw:PsycPRwf_0575

28. ATP:IDP phosphotransferase, EC 2.7.4.6
   IDP + ATP ⇌ ADP + ITP  (cytosol)
   Genes: mos:AXE82_09330

29. Inosine 5'-triphosphate pyrophosphohydrolase, EC 3.6.1.-, 3.6.1.19, 3.6.1.8
   ITP + H2O → IMP + PPi + 2 H+  (cytosol)
   Genes: cst:CLOST_0588 or pali:A3K91_0149 or psya:AOT82_2135

30. ATP:ADP phosphatransferase
   →
   Genes: mos:AXE82_09330 Closed in the default model.

31. Gdp Phosphotransferase, EC 2.7.4.6
   GDP + ATP ⇌ ADP + GTP  (cytosol)
   Genes: mos:AXE82_09330

32. Atp:Didp Phosphotransferase, EC 2.7.4.6
   dIDP + ATP ⇌ dITP + ADP  (cytosol)
   Genes: mos:AXE82_09330

33. 2'-Deoxyinosine-5'-triphosphate pyrophosphohydrolase, EC 3.6.1.-, 3.6.1.19
   dITP + H2O → dIMP + PPi + 2 H+  (cytosol)
   Genes: cst:CLOST_0588 or psya:AOT82_2135

34. APS:ATP adenylyltransferase, EC 2.7.7.53
   APS + ATP → Sulfate + H+ + AppppA  (cytosol)
   Genes: bcv:Bcav_1499

35. Bis(5'-Nucleosyl)-Tetraphosphatase (Symmetrical), EC 3.6.1.41
   AppppA + H2O ⇌ 2 ADP  (cytosol)
   Genes: pspg:AK823_06065 or bbay:A4V04_08670

36. ADP:ATP adenylyltransferase, EC 2.7.7.53
   ATP + ADP → Phosphate + H+ + AppppA  (cytosol)
   Genes: bcv:Bcav_1499

37. Hypoxanthine Phosphoribosyltransferase, EC 2.4.2.8
   HYXN + PRPP → PPi + H+ + IMP  (cytosol)
   Genes: prw:PsycPRwf_1210

38. Xmp:Pyrophosphate Phosphoribosyltransferase, EC 2.4.2.22, 2.4.2.8
   XAN + PRPP → PPi + H+ + XMP  (cytosol)
   Genes: prw:PsycPRwf_1210

39. Glutamine Ribosylpyrophosphate 5-Phosphate Amidotransferase, EC 2.4.2.14
   H2O + L-Glutamine + PRPP → 5-Phosphoribosylamine + PPi + L-Glutamate + H+  (cytosol)
   Genes: par:Psyc_1282 or ery:CP97_08165

40. Phosphoribosylglycinamide Synthetase, EC 6.3.4.13
   ATP + Glycine + 5-Phosphoribosylamine → GAR + ADP + Phosphate + H+  (cytosol)
   Genes: psya:AOT82_453

41. 5'-Nucleotidase, EC 3.1.3.5
   H2O + AMP → Adenosine + Phosphate  (cytosol)
   Genes: cbar:PATL70BA_2337 or bpus:UP12_04735 or bih:BIP78_1623 or mos:AXE82_06475

42. Purine Nucleoside Phosphorylase, EC 2.4.2.1
   Phosphate + Adenosine ⇌ Adenine + Ribose 1-phosphate  (cytosol)
   Genes: prw:PsycPRwf_0146

43. ADENPRIBOSYLTRAN-RXN, EC 2.4.2.7, 2.4.2.8
   PRPP + Adenine → AMP + PPi + H+  (cytosol)
   Genes: pali:A3K91_1172 or prw:PsycPRwf_1210 or syf:Synpcc7942_2454

44. Inosine:Phosphate Alpha-D-Ribosyltransferase, EC 2.4.2.1, 2.4.2.15
   HYXN + Ribose 1-phosphate → Phosphate + Inosine  (cytosol)
   Genes: prw:PsycPRwf_0146

45. Purine Nucleoside Phosphorylase, EC 2.4.2.1, 2.4.2.15
   Guanine + Ribose 1-phosphate → Phosphate + Guanosine  (cytosol)
   Genes: prw:PsycPRwf_0146

46. Xanthosine:Orthophosphate Ribosyltransferase, EC 2.4.2.-, 2.4.2.1
   XAN + Ribose 1-phosphate → Phosphate + Xanthosine  (cytosol)
   Genes: prw:PsycPRwf_0146

47. 2'-Deoxyadenosine 5'-monophosphate phosphohydrolase, EC 3.1.3.5
   dAMP + H2O → Deoxyadenosine + Phosphate  (cytosol)
   Genes: cbar:PATL70BA_2337 or bpus:UP12_04735 or bih:BIP78_1623 or mos:AXE82_06475

48. 2'-Deoxyguanosine 5'-diphosphate:oxidized-thioredoxin, EC 1.17.4.1
   GDP + trdrd ⇌ H2O + dGDP + trdox  (cytosol)
   Genes: oat:OAN307_c37770 or psya:AOT82_185 or psyc:DABAL43B_1719

49. Dgdp Phosphotransferase, EC 2.7.4.6
   dGDP + ATP ⇌ ADP + dGTP  (cytosol)
   Genes: mos:AXE82_09330

50. 2'-Deoxyguanosine 5'-triphosphate diphosphohydrolase, EC 3.6.1.-, 3.6.1.19
   dGTP + H2O → dGMP + PPi + 2 H+  (cytosol)
   Genes: cst:CLOST_0588 or psya:AOT82_2135

51. 2'-Deoxyguanosine 5'-monophosphate phosphohydrolase, EC 3.1.3.5
   H2O + dGMP → Deoxyguanosine + Phosphate  (cytosol)
   Genes: cbar:PATL70BA_2337 or bpus:UP12_04735 or bih:BIP78_1623 or mos:AXE82_06475

52. Dgmp Phosphotransferase, EC 2.7.4.12, 2.7.4.8
   ATP + H+ + dGMP ⇌ ADP + dGDP  (cytosol)
   Genes: pali:A3K91_2227

53. 2'-Deoxyadenosine 5'-diphosphate:oxidized-thioredoxin, EC 1.17.4.1
   ADP + trdrd ⇌ H2O + dADP + trdox  (cytosol)
   Genes: oat:OAN307_c37770 or psya:AOT82_185 or psyc:DABAL43B_1719

54. Dadp Phosphotransferase, EC 2.7.4.6
   dADP + ATP ⇌ dATP + ADP  (cytosol)
   Genes: mos:AXE82_09330

55. Atp:Damp Phosphotransferase, EC 2.7.4.11, 2.7.4.3
   ATP + H+ + dAMP ⇌ ADP + dADP  (cytosol)
   Genes: pspg:AK823_03820 or hbu:Hbut_1324

56. Sulfate Adenylyltransferase, EC 2.7.7.4
   PPi + APS → ATP + Sulfate  (cytosol)
   Genes: sno:Snov_3279 or ckl:CKL_1795 or rpx:Rpdx1_0803 or pla:Plav_3064 or nio:NITINOP_1277 or cfus:CYFUS_006199

57. Adenylylsulfate Kinase, EC 2.7.1.25
   ATP + APS ⇌ 3-phosphoadenylylsulfate + ADP + H+  (cytosol)
   Genes: sno:Snov_3279 or rpx:Rpdx1_0803 or pla:Plav_3064 or nio:NITINOP_1277 or cfus:CYFUS_006199

58. ATP Pyrophosphatase, EC 3.6.1.8
   H2O + ATP → PPi + AMP + 2 H+  (cytosol)
   Genes: pali:A3K91_0149

59. Adenylokinase, EC 2.7.4.3
   ATP + AMP + H+ ⇌ 2 ADP  (cytosol)
   Genes: pspg:AK823_03820 or hbu:Hbut_1324

60. Urate,Nadh:Oxygen Oxidoreductase (5-Hydroxyisourate Forming), EC 1.14.13.113
   Urate + NADH + O2 + H+ → 5-Hydroxyisourate + H2O + NAD  (cytosol)
   Genes: kgy:EHF36_08190

61. 5-carboxyamino-1-(5-phospho-D-ribosyl)imidazole carboxymutase, EC 5.4.99.18
   5'-Phosphoribosyl-4-carboxy-5-aminoimidazole → 5-phosphoribosyl-5-carboxyaminoimidazole + H+  (cytosol)
   Genes: prw:PsycPRwf_2204

62. Phosphoribosylaminoimidazole-Succinocarboxamide Synthetase, EC 6.3.2.6
   ATP + L-Aspartate + 5'-Phosphoribosyl-4-carboxy-5-aminoimidazole → ADP + Phosphate + 2 H+ + SAICAR  (cytosol)
   Genes: pspg:AK823_00940

Subsystem: Purine metabolism